One subsystem of filtered-Reactions.tbl (DriesClose/Validation-PaRMMoSaHN), a genome-scale metabolic model of an organism or community that the file does not name: 3 reactions and 2 genes.

1. Formate:tetrahydrofolate ligase (ADP-forming), EC 6.3.4.3
   ATP + Formate + Tetrahydrofolate => Phosphate + ADP + 10-Formyltetrahydrofolate  (cytosol)
   Genes: MAHDIM_05765

2. 5,10-Methenyltetrahydrofolate 5-hydrolase(decyclizing), EC 3.5.4.9
   H2O + 5-10-Methenyltetrahydrofolate <=> H+ + 10-Formyltetrahydrofolate  (cytosol)
   Genes: MAHDIM_05015

3. 5,10-methylenetetrahydrofolate:NADP+ oxidoreductase, EC 1.5.1.5
   NADP + 5-10-Methylenetetrahydrofolate <=> NADPH + 5-10-Methenyltetrahydrofolate  (cytosol)
   Genes: MAHDIM_05015

Genes: MAHDIM_05765, MAHDIM_05015

Subsystem: reductive acetyl coenzyme A pathway I (homoacetogenic bacteria)